Phenylalanine metabolism in Gloeobacter violaceus (strain PCC 7421)
Subsystem of Path2Models BMID000000141633, a genome-scale metabolic model of Gloeobacter violaceus (strain PCC 7421). It holds 10 reactions and 19 genes.
The model assigns no subsystems; reactions are grouped by the KEGG pathway of their KEGG reaction, so a group may be only a fragment of its pathway. Arrows are two-way because the pipeline did not curate directions.

reaction | equation | compartment | EC | gene rule | PMID
MNXR4073_i: Phenylacetate:CoA ligase | diphosphate(3-) + AMP + phenylacetyl-CoA(4-) ⇌ CoA + ATP + phenylacetate | intracellular | 6.2.1.-, 6.2.1.30 | gll2007 or gll3162 | -
MNXR706_i: 2-phenylacetamide amidohydrolase | H(+) + H2O + 2-phenylacetamide ⇌ H(+) + NH4(+) + phenylacetate | intracellular | 3.5.1.4 | glr4054 | -
MNXR7121_i: L-phenylalanine:NAD+ oxidoreductase (deaminating) | H2O + NAD(+) + L-phenylalanine ⇌ H(+) + NADH(2-) + NH4(+) + keto-phenylpyruvate | intracellular | 1.4.1.20, 1.4.1.9 | glr2600 or gvip193 or gvip341 | -
MNXR15084_i: Phenylethylalcohol:NAD+ oxidoreductase | H(+) + NADH(2-) + phenylacetaldehyde ⇌ 2-phenylethanol + NAD(+) | intracellular | 1.1.1.1, 1.1.1.90 | MetaCyc_GH9A_2247_MONOMER or MetaCyc_GH9A_2872_MONOMER or MetaCyc_GH9A_3053_MONOMER or MetaCyc_GH9A_3877_MONOMER or MetaCyc_GH9A_4162_MONOMER | -
MNXR353_i: acetaldehyde:NAD+ oxidoreductase (CoA-acetylating) | H(+) + NADH(2-) + acetyl-CoA(4-) ⇌ CoA + acetaldehyde + NAD(+) | intracellular | 1.2.1.10 | MetaCyc_GH9A_1524_MONOMER or MetaCyc_GH9A_3898_MONOMER | -
MNXR10200_i: L-Phenylalanine:oxygen oxidoreductase (deaminating) | H2O + dioxygen + L-phenylalanine ⇌ NH4(+) + keto-phenylpyruvate + hydrogen peroxide | intracellular | 1.4.3.2 | glr2600 or gvip193 or gvip341 | -
MNXR4405_i: Phenylpyruvate:oxygen oxidoreductase (hydroxylating,decarboxylating) | CO(2) + (2-hydroxyphenyl)acetate ⇌ keto-phenylpyruvate + dioxygen | intracellular | 1.13.11.27 | glr3091 or MetaCyc_GH9A_3129_MONOMER | -
MNXR59176_i: L-Phenylalanine:oxygen 2-oxidoreductase (decarboxylating) | dioxygen + L-phenylalanine ⇌ CO(2) + 2-phenylacetamide | intracellular | 1.11.1.21, 1.11.1.7 | gll2771 | -
MNXR32168_i: L-Phenylalanine:2-oxoglutarate aminotransferase | 2-oxoglutarate + L-phenylalanine ⇌ keto-phenylpyruvate + L-glutamate | intracellular | 2.6.1.1, 2.6.1.24, 2.6.1.42, 2.6.1.5, 2.6.1.57, 2.6.1.58, 2.6.1.60, 2.6.1.7, 2.6.1.9 | gvip193 or gvip341 or glr2600 or MetaCyc_GH9A_2632_MONOMER or MetaCyc_GH9A_3514_MONOMER or MetaCyc_GH9A_4159_MONOMER | -
MNXR8072_i: L-phenylalanine:pyruvate aminotransferase | pyruvate + L-phenylalanine ⇌ keto-phenylpyruvate + L-alanine zwitterion | intracellular | 2.6.1.58 | glr2600 or gvip193 or gvip341 | -